One subsystem of Path2Models BMID000000141269, a genome-scale metabolic model of Polymorphum gilvum (strain LMG 25793 / CGMCC 1.9160 / SL003B-26A1): 1 reaction and 4 genes.
The model assigns no subsystems; reactions are grouped by the KEGG pathway of their KEGG reaction, so a group may be only a fragment of its pathway. Arrows are two-way because the pipeline did not curate directions.

reaction | equation | compartment | EC | gene rule | PMID
sedoheptulose-7-phosphate:D-glyceraldehyde-3-phosphate glycolaldehydetransferase | sedoheptulose 7-phosphate(2-) + 1-deoxy-1-imino-D-erythrose 4-phosphate <=> 3-amino-3-deoxy-D-fructose 6-phosphate + D-ribose 5-phosphate | intracellular | 2.2.1.-, 2.2.1.1 | SL003B_0909 or SL003B_0990 or SL003B_2450 or SL003B_2451 | -

Genes: SL003B_0909, SL003B_0990, SL003B_2450, SL003B_2451

Subsystem: Biosynthesis of ansamycins